Riboflavin metabolism in an organism or community that the file does not name
Subsystem of bin55.mdl (vicru93/Community-scale-metabolic-modelling-in-AD), a genome-scale metabolic model of an organism or community that the file does not name. It holds 9 reactions and 8 genes.
The model file names no subsystems; reactions are grouped by the subsystem or pathway that their identifiers have in BiGG, VMH, KEGG or MetaCyc, so a group may be only a fragment of its pathway.

1. D-ribulose 5-phosphate formate-lyase (L-3,4-dihydroxybutan-2-one 4-phosphate-forming), EC 4.1.99.12
   D-Ribulose5-phosphate -> Formate + H+ + 3-4-dihydroxy-2-butanone4-phosphate  (cytosol)
   Genes: bin55.fa_assembly.RAST.CDS.296

2. 5-amino-6-(D-ribitylamino)uracil butanedionetransferase, EC 2.5.1.78
   4--1-D-Ribitylamino-5-aminouracil + 3-4-dihydroxy-2-butanone4-phosphate -> 2 H2O + Phosphate + H+ + 6-7-Dimethyl-8--1-D-ribityllumazine  (cytosol)
   Genes: bin55.fa_assembly.RAST.CDS.295 and bin55.fa_assembly.RAST.CDS.295_mRNA

3. 6,7-Dimethyl-8-(1-D-ribityl)lumazine:6,7-dimethyl-8-(1-D-ribityl)lumazine 2,3-butanediyltransferase, EC 2.5.1.9
   H+ + 2 6-7-Dimethyl-8--1-D-ribityllumazine -> Riboflavin + 4--1-D-Ribitylamino-5-aminouracil  (cytosol)
   Genes: bin55.fa_assembly.RAST.CDS.297 and bin55.fa_assembly.RAST.CDS.297_mRNA

4. ATP:riboflavin 5'-phosphotransferase, EC 2.7.1.26
   ATP + Riboflavin <-> ADP + FMN + H+  (cytosol)
   Genes: bin55.fa_assembly.RAST.CDS.1517

5. ATP:FMN adenylyltransferase, EC 2.7.7.2
   ATP + FMN -> PPi + FAD  (cytosol)
   Genes: bin55.fa_assembly.RAST.CDS.1517

6. GTP 7,8-8,9-dihydrolase (diphosphate-forming), EC 3.5.4.25
   3 H2O + GTP -> PPi + Formate + 3 H+ + 2,5-Diamino-6-(5'-phosphoribosylamino)-4-pyrimidineone  (cytosol)
   Genes: bin55.fa_assembly.RAST.CDS.296

7. 2,5-Diamino-6-hydroxy-4-(5-phosphoribosylamino)-pyrimidine 2-aminohydrolase, EC 3.5.4.26
   H2O + H+ + 2,5-Diamino-6-(5'-phosphoribosylamino)-4-pyrimidineone -> NH3 + 5-Amino-6--5-phosphoribosylaminouracil  (cytosol)
   Genes: bin55.fa_assembly.RAST.CDS.298 and bin55.fa_assembly.RAST.CDS.1464

8. 5-amino-6-(5-phosphoribitylamino)uracil:NADP+ 1'-oxidoreductase, EC 1.1.1.193
   NADP + 5-Amino-6--5-phosphoribitylaminouracil <-> NADPH + H+ + 5-Amino-6--5-phosphoribosylaminouracil  (cytosol)
   Genes: bin55.fa_assembly.RAST.CDS.298 and bin55.fa_assembly.RAST.CDS.1464

9. 2,5-diamino-6-ribitylamino-4(3H)-pyrimidinone 5'-phosphate deaminase, EC 3.5.4.-
   H2O + H+ + 2,5-diamino-6-ribitylamino-4(3H)-pyrimidinone 5'-phosphate -> NH3 + 5-Amino-6--5-phosphoribitylaminouracil  (cytosol)
   Genes: bin55.fa_assembly.RAST.CDS.298 and bin55.fa_assembly.RAST.CDS.1464